metaCycRxns (SysBioChalmers/RAVEN): curcumin glucoside biosynthesis
Organism: an organism or community that the file does not name
8 reactions.

1. UDP-glucose:curcumin glucosyltransferase (RXN-7062)
   UDP-glucose + Curcumin => Curcumin monoglucoside + H+ + UDP

2. RXN-7064
   UDP-glucose + Curcumin monoglucoside => curcumin 4'-O-beta-D-gentiobioside + H+ + UDP

3. RXN-7066
   UDP-glucose + curcumin 4'-O-beta-D-gentiobioside => curcumin 4'-O-beta-D-gentiobiosyl 4''-O-beta-D-glucoside + H+ + UDP

4. RXN-7067
   UDP-glucose + curcumin 4'-O-beta-D-gentiobiosyl 4''-O-beta-D-glucoside => curcumin 4',4''-O-beta-D-digentiobioside + H+ + UDP

5. RXN-13813
   UDP-glucose + curcumin 4'-O-beta-D-gentiobioside => curcumin 4'-O-beta-D-gentiotrioside + H+ + UDP
   Evidence: PMID 19561332

6. RXN-13814
   UDP-glucose + curcumin 4'-O-beta-D-gentiotrioside => curcumin 4'-O-beta-D-gentiotetraside + H+ + UDP
   Evidence: PMID 19561332

7. UDP-glucose:curcumin-monoglucoside glucosyltransferase (RXN-7063)
   UDP-glucose + Curcumin monoglucoside => Curcumin diglucoside + H+ + UDP

8. RXN-7065
   UDP-glucose + Curcumin diglucoside => curcumin 4'-O-beta-D-gentiobiosyl 4''-O-beta-D-glucoside + H+ + UDP